Model Exported from COBRA Toolbox (segrelab/Prochlorococcus_Model): Biomass Formation
Organism: Prochlorococcus marinus subsp. pastoris str. CCMP1986
14 reactions and 14 genes.

1. Amino Sugar synthesis (Baminosugars)
   0.86165 UDP-glucuronate + 0.93753 CDP-3_6-dideoxy-D-mannose → Amino sugars pool  (cytoplasm)

2. Artificial Protein Synthesis (Bartificialprotein)
   L-Alanyl-tRNA + L-Lysyl-tRNA + L-Leucyl-tRNA + L-Arginyl-tRNA(Arg) + Glycyl-tRNA(Gly) + L-Methionyl-tRNA + L-Seryl-tRNA(Ser) + L-Valyl-tRNA(Val) + L-Prolyl-tRNA(Pro) + L-Tyrosyl-tRNA(Tyr) + L-Aspartyl-tRNA(Asp) + L-Glutamyl-tRNA(Glu) + L-Histidyl-tRNA(His) + L-Threonyl-tRNA(Thr) + L-Cysteinyl-tRNA(Cys) + L-Isoleucyl-tRNA(Ile) + N-Formylmethionyl-tRNA + L-Asparaginyl-tRNA(Asn) + L-Phenylalanyl-tRNA(Phe) + L-Tryptophanyl-tRNA(Trp) + Selenomethionyl-tRNA(Met) + L-Glutamyl-tRNA(Gln) + L-Aspartyl-tRNA(Asn) + L-Seryl-tRNA(Sec) → Artificial Protein biomass precursor + 24 tRNA  (cytoplasm)

3. Cell wall formation (BCellwall)
   0.35589 di-trans_poly-cis-Undecaprenyl diphosphate + 0.24892 Lipid A disaccharide + 0.33233 Peptidoglycan → Cell wall Biomass precursor  (cytoplasm)

4. Biomass formation (BIOMASS)
   0.0232 Amino Acid Pool biomass precursor + 104 H2O + 104 ATP + 0.05528 Cell wall Biomass precursor + 0.01296 DNA biomass precursor + 0.001105 Free nucleic acids + 0.1268 lipid biomass precursor + 0.042 pigments biomass precursor + 0.641 Protein biomass precursor + 0.05184 RNA biomass precursor + 0.032 BioPool + 0.0265 Trace metals and minerals → Biomass + 104 ADP + 104 Orthophosphate  (cytoplasm)

5. DNA formation (BDNA)
   11.22 H2O + 11.22 ATP + 0.71257 dATP + 0.32109 dGTP + 0.32109 dCTP + 0.71257 dTTP → 11.22 ADP + 11.22 Orthophosphate + DNA biomass precursor  (cytoplasm)
   Genes: COBRAProtein1 and COBRAProtein39 and COBRAProtein246 and COBRAProtein342 and COBRAProtein391 and COBRAProtein537 and COBRAProtein541 and COBRAProtein128 and COBRAProtein274 and COBRAProtein341 and COBRAProtein505 and COBRAProtein528 and COBRAProtein547

6. Free Amino Acids Composition (BFreeaminoacids)
   2.0415 L-Glutamate + 0.25719 Glycine + 1.0449 L-Alanine + 0.17682 L-Lysine + 0.46616 L-Aspartate + 0.20897 L-Arginine + 1.3342 L-Glutamine + 0.37775 L-Serine + 0.04019 L-Methionine + 0.01607 L-Tryptophan + 0.04019 L-Phenylalanine + 0.04822 L-Tyrosine + 0.1286 L-Leucine + 0.22504 L-Histidine + 0.41392 L-Proline + 0.27327 L-Asparagine + 0.1286 L-Valine + 0.24916 L-Threonine + 0.10448 L-Isoleucine + 0.04019 L-Cystine → Amino Acid Pool biomass precursor  (cytoplasm)

7. Free fatty acids synthesis (Bfreefattyacids)
   Hexadecanoic acid + Octadecanoic_acid + Tetradecanoic acid → Free fatty acids  (cytoplasm)

8. Free nucleic acids Composition (BFreenucleicacids)
   0.5576 Uracil + 0.46253 Adenine + 0.23387 Adenosine + 0.25802 Thymidine + 0.41356 Guanine + 0.23301 Inosine + 0.25594 Uridine + 0.23387 Deoxyguanosine + 0.56255 Cytosine + 0.22066 Guanosine + 0.25697 Cytidine + 0.27388 Deoxyuridine + 0.24876 Deoxyadenosine + 0.27507 Deoxycytidine + 0.2199 Xanthosine + 0.46596 Deoxyribose → Free nucleic acids  (cytoplasm)

9. Lipid formation (Blipids)
   0.066667 Phosphatidylglycerol + 0.71373 1_2_Diacyl_3_beta_D_galactosyl_sn_glycerol_MGDG + 0.21259 Digalactosyl-diacylglycerol (DGDG) + 1.9398 Sulfoquinovosyldiacylglycerol (SQDG) → lipid biomass precursor  (cytoplasm)

10. Trace metal and mineral compostion (Bminerals)
   0.0068503 Zn2+ + 0.0032539 Copper + 0.99717 Ca2+ + 0.00025689 Molybdenum + 0.001627 Cobalt ion + 3.5455 K+ + 4.8045 Magnesium cation + 8.8637 Cl- + 16.6195 Na+ + 0.0017982 Cadmium + 0.042814 Strontium cation + 0.064223 Fe2+ → Trace metals and minerals  (cytoplasm)

11. Pigment formation (BPigments)
   0.0001 beta-Carotene + 0.051802 (Divinyl)Chlorophyll b + 0.0001 all-trans-zeta-Carotene + 0.02618 Lycopene + 0.14328 alpha-Carotene + 0.0001 gamma-Carotene + 0.0001 (3Z)-Phycocyanobilin + 0.0001 (3Z)-Phycoerythrobilin + 0.4883 Zeaxanthin + 0.0001 delta-Carotene + 0.65195 Divinylchlorophyll a + 0.0001 epsilon-Carotene + 0.0001 7,8-Dihydro-beta-carotene → pigments biomass precursor  (cytoplasm)

12. Soluble Pool composition (Bpool)
   0.37222 NAD+ + 0.0093056 NADH + 0.069792 NADPH + 0.023264 NADP+ + 0.034896 CoA + 0.046528 FAD + 0.046528 S-Adenosyl-L-methionine + 0.046528 Heme + 0.046528 Glutathione + 0.046528 Thiamin diphosphate + 0.0065139 Malonyl-CoA + 0.046528 Tetrahydrofolate + 0.14368 Biotin + 0.046528 5_10-Methylenetetrahydrofolate + 0.046528 Cobamide coenzyme + 0.046528 10-Formyltetrahydrofolate + 0.046528 Chorismate + 0.046528 Riboflavin + 1.4051 Spermidine + 0.046528 5-Methyltetrahydrofolate + 0.011532 di-trans_poly-cis-Undecaprenyl diphosphate + 0.05816 Acetyl_CoA → BioPool  (cytoplasm)

13. Protein Amino Acids Composition (BProtein)
   34.99 ATP + 0.67517 L-Glutamate + 0.57844 Glycine + 0.54397 L-Alanine + 0.57844 L-Lysine + 0.39361 L-Aspartate + 0.51716 L-Arginine + 0.22506 L-Glutamine + 0.39456 L-Serine + 0.41373 L-Methionine + 0.053629 L-Tryptophan + 0.25666 L-Phenylalanine + 0.18005 L-Tyrosine + 0.6474 L-Leucine + 0.19153 L-Histidine + 0.39456 L-Proline + 0.13121 L-Asparagine + 0.53631 L-Valine + 0.40989 L-Threonine + 0.32178 L-Isoleucine + 0.13791 L-Cystine + 0.11644 L-Selenomethionine + 0.0011644 L-Selenocysteine → 34.99 ADP + 34.99 Orthophosphate + Protein biomass precursor  (cytoplasm)
   Genes: COBRAProtein206

14. RNA formation (BRNA)
   7.44 H2O + 7.44 ATP + 0.79 AMP + 0.61 CMP + 0.81 UMP + 0.89 GMP → 7.44 ADP + 7.44 Orthophosphate + RNA biomass precursor  (cytoplasm)

Genes: COBRAProtein1, COBRAProtein39, COBRAProtein246, COBRAProtein342, COBRAProtein391, COBRAProtein537, COBRAProtein541, COBRAProtein128, COBRAProtein274, COBRAProtein341, COBRAProtein505, COBRAProtein528, COBRAProtein547, COBRAProtein206